One subsystem of Achromobacter xylosoxidans GCA_032703345.1 (cristalzucsd/Achromobacter_xylosoxidans), a genome-scale metabolic model of Achromobacter xylosoxidans: 11 reactions and 23 genes.
The model file names no subsystems; reactions are grouped by the subsystem or pathway that their identifiers have in BiGG, VMH, KEGG or MetaCyc, so a group may be only a fragment of its pathway.

- Fumarate + 2-Demethylmenaquinol 8 => 2-Demethylmenaquinone 8 + Succinate in the cytoplasm. Fumarate reductase (EC 1.3.99.1), encoded by G_WOB74487__46__1 or G_WOB73461__46__1 or G_WOB73461__46__1.
- ATP + Succinate + CoA <=> ADP + Phosphate + Succinyl-CoA in the cytoplasm. Succinyl-CoA synthetase (ADP-forming) (EC 6.2.1.5), encoded by G_WOB75652__46__1 and G_WOB75653__46__1.
- Fumarate + H2O <=> L-Malate in the cytoplasm. Fumarase (EC 4.2.1.2), encoded by G_WOB74861__46__1 or G_WOB74861__46__1 or G_WOB74861__46__1.
- NAD+ + L-Malate <=> H+ + Oxaloacetate + NADH in the cytoplasm. Malate dehydrogenase (EC 1.1.1.37, 1.1.1.299), encoded by G_WOB74417__46__1 or G_WOB75437__46__1 or G_WOB75815__46__1 or G_WOB77086__46__1.
- Acetyl-CoA + H2O + Oxaloacetate => H+ + Citrate + CoA in the cytoplasm. Citrate synthase (EC 2.3.3.16, 2.3.3.1, 2.3.3.3), encoded by G_WOB75444__46__1.
- Citrate <=> H2O + Cis-Aconitate in the cytoplasm. Aconitase (half-reaction A, Citrate hydro-lyase) (EC 4.2.1.3), encoded by G_WOB72003__46__1 or G_WOB72401__46__1 or G_WOB72785__46__1.
- H2O + Cis-Aconitate <=> Isocitrate in the cytoplasm. Aconitase (half-reaction B, Isocitrate hydro-lyase) (EC 4.2.1.3), encoded by G_WOB72003__46__1 or G_WOB72401__46__1 or G_WOB72785__46__1.
- NADP+ + Isocitrate <=> 2-Oxoglutarate + NADPH + CO2 in the cytoplasm. Isocitrate dehydrogenase (NADP) (EC 1.1.1.42), encoded by G_WOB76901__46__1 or G_WOB75147__46__1.
- 2-Oxoglutarate + NAD+ + CoA => NADH + CO2 + Succinyl-CoA in the cytoplasm. 2-Oxogluterate dehydrogenase (EC 1.2.1.52, 2.3.1.61, 1.8.1.4, 1.2.4.2), encoded by G_WOB75454__46__1 or G_WOB75455__46__1 or (G_WOB75456__46__1 and G_WOB76301__46__1 and G_WOB76344__46__1 and G_WOB76583__46__1 and G_WOB73428__46__1).
- O2 + L-Malate => Hydrogen peroxide + Oxaloacetate in the cytoplasm. Malate oxidase (EC 1.1.5.4), encoded by G_WOB76819__46__1.
- L-Malate + Ubiquinone-8 => Ubiquinol-8 + Oxaloacetate in the cytoplasm. Malate dehydrogenase (ubiquinone 8 as acceptor), encoded by G_WOB76819__46__1.

Subsystem: Citric Acid Cycle